A KEGG organism pathway
Organism: Burkholderia sp. HB1 (Prokaryotes > Bacteria > Betaproteobacteria > Burkholderia)
Projected from a reference pathway through KEGG orthologs, so not all of it need apply to this organism.

[Genes]
  AC233_04485: heat shock protein 90 [K04079]
  AC233_07045: tRNA-Met [K14230]
  AC233_11840: tRNA-Met [K14230]
  AC233_14995: tRNA-Met [K14230]
  dnaK (AC233_02490): molecular chaperone DnaK [K04043]
  groEL (AC233_03170): molecular chaperone GroEL [K04077; EC 5.6.1.7]
  groEL (AC233_10380): molecular chaperone GroEL [K04077; EC 5.6.1.7]
  groEL (AC233_27325): molecular chaperone GroEL [K04077; EC 5.6.1.7]
  AC233_15140: gamma-glutamyl cyclotransferase [K07232; EC 4.3.2.7]

The pathway described above: Integrated stress response (ISR) signaling pathway - Burkholderia sp. HB1
KEGG pathway buq04156
Class: Cellular Processes > Cell growth and death
